A KEGG organism pathway
Organism: Neurospora tetrasperma (Eukaryotes > Fungi > Ascomycetes > Sordariomycetes) (part 10 of 11)
Derived from the reference map by orthology, which does not show that the pathway is active here.

[Further reactions]
- 1-Organyl-2-lyso-sn-glycero-3-phosphocholine <=> 1-Radyl-2-acyl-sn-glycero-3-phosphocholine. 1-Radyl-2-acyl-sn-glycero-3-phosphocholine + H2O <=> 1-Organyl-2-lyso-sn-glycero-3-phosphocholine + Carboxylate (R07387, EC 3.1.1.4). Catalysed by TAG lipase / steryl ester hydrolase / phospholipase A2 / LPA acyltransferase: NEUTE1DRAFT_131060; cytosolic phospholipase A2: NEUTE1DRAFT_60205.
- 2-Acetyl-1-alkyl-sn-glycero-3-phosphocholine <=> 1-Organyl-2-lyso-sn-glycero-3-phosphocholine. 2-Acetyl-1-alkyl-sn-glycero-3-phosphocholine + H2O <=> 1-Organyl-2-lyso-sn-glycero-3-phosphocholine + Acetate (R04452, EC 3.1.1.47). Catalysed by platelet-activating factor acetylhydrolase: NEUTE1DRAFT_36538 (NEUTE1DRAFT36538), NEUTE1DRAFT_52085 (NEUTE1DRAFT52085); platelet-activating factor acetylhydrolase IB subunit alpha: NEUTE1DRAFT_56428 (NEUTE1DRAFT56428), NEUTE1DRAFT_85549 (NEUTE1DRAFT85549).
- 1,2-Diacyl-sn-glycerol <=> Triacylglycerol. Phospholipid + 1,2-Diacyl-sn-glycerol <=> Lysophospholipid + Triacylglycerol (R05333, EC 2.3.1.158). Catalysed by phospholipid:diacylglycerol acyltransferase: NEUTE1DRAFT_85933 (NEUTE1DRAFT85933).
- 1,2-Diacyl-sn-glycerol <=> Phosphatidate. CTP + 1,2-Diacyl-sn-glycerol <=> CDP + Phosphatidate (R09944, EC 2.7.1.174). Catalysed by diacylglycerol kinase (CTP): NEUTE1DRAFT_84553 (NEUTE1DRAFT84553).
- N-Acetyl-D-glucosamine 6-phosphate <=> D-Glucosamine 6-phosphate. N-Acetyl-D-glucosamine 6-phosphate + H2O <=> D-Glucosamine 6-phosphate + Acetate (R02059, EC 3.5.1.25). Catalysed by N-acetylglucosamine-6-phosphate deacetylase: NEUTE1DRAFT_68347 (NEUTE1DRAFT68347).
- cis-4-Hydroxy-D-proline <=> 1-Pyrroline-4-hydroxy-2-carboxylate. cis-4-Hydroxy-D-proline + Oxygen <=> 1-Pyrroline-4-hydroxy-2-carboxylate + Hydrogen peroxide (R04221, EC 1.4.3.3). Catalysed by D-amino-acid oxidase: NEUTE1DRAFT_78436.
- 3-(Methylthio)propanoate <=> 1,2-Dihydroxy-5-(methylthio)pent-1-en-3-one. 1,2-Dihydroxy-5-(methylthio)pent-1-en-3-one + Oxygen <=> 3-(Methylthio)propanoate + Formate + CO (R07363, EC 1.13.11.53). Catalysed by 1,2-dihydroxy-3-keto-5-methylthiopentene dioxygenase: NEUTE1DRAFT_63115.
- 1-Aminocyclopropane-1-carboxylate <=> 2-Oxobutanoate. 1-Aminocyclopropane-1-carboxylate + H2O <=> 2-Oxobutanoate + Ammonia (R00997, EC 3.5.99.7). Catalysed by 1-aminocyclopropane-1-carboxylate deaminase: NEUTE1DRAFT_77478 (NEUTE1DRAFT77478).
- Ethylene oxide <=> Ethylene glycol. Ethylene oxide + H2O <=> Ethylene glycol (R05842, EC 3.3.2.10). Catalysed by soluble epoxide hydrolase / lipid-phosphate phosphatase: NEUTE1DRAFT_119163 (NEUTE1DRAFT119163).
- Methanol <=> Formaldehyde. Methanol + Oxygen <=> Formaldehyde + Hydrogen peroxide (R00608, EC 1.1.3.13). Catalysed by alcohol oxidase: NEUTE1DRAFT_54808 (NEUTE1DRAFT54808).
- Phytic acid <=> 1-Diphosinositol pentakisphosphate. ATP + Phytic acid <=> ADP + 1-Diphosinositol pentakisphosphate (R05799, EC 2.7.4.24). Catalysed by inositol-hexakisphosphate/diphosphoinositol-pentakisphosphate 1-kinase: NEUTE1DRAFT_129057 (NEUTE1DRAFT129057).
- 1-Diphosinositol pentakisphosphate <=> 1D-myo-Inositol 1,5-bis(diphosphate) 2,3,4,6-tetrakisphosphate. ATP + 1-Diphosinositol pentakisphosphate <=> ADP + 1D-myo-Inositol 1,5-bis(diphosphate) 2,3,4,6-tetrakisphosphate (R10548, EC 2.7.4.21). Catalysed by inositol-hexakisphosphate 5-kinase: NEUTE1DRAFT_111475 (NEUTE1DRAFT111475).
- Phytic acid <=> 5-PP-InsP5. ATP + Phytic acid <=> ADP + 5-PP-InsP5 (R09087, EC 2.7.4.21). Catalysed by inositol-hexakisphosphate 5-kinase: NEUTE1DRAFT_111475.
- 5-PP-InsP5 <=> 1D-myo-Inositol 1,5-bis(diphosphate) 2,3,4,6-tetrakisphosphate. ATP + 5-PP-InsP5 <=> ADP + 1D-myo-Inositol 1,5-bis(diphosphate) 2,3,4,6-tetrakisphosphate (R08964, EC 2.7.4.24). Catalysed by inositol-hexakisphosphate/diphosphoinositol-pentakisphosphate 1-kinase: NEUTE1DRAFT_129057.
- 1-Acylglycerol <=> 1,2-Diacyl-sn-glycerol. Acyl-CoA + 1-Acylglycerol <=> CoA + 1,2-Diacyl-sn-glycerol (R03755, EC 2.3.1.22). Catalysed by 2-acylglycerol O-acyltransferase 2: NEUTE1DRAFT_119028 (NEUTE1DRAFT119028).
- 1-Acylglycerol <=> 1,2-Diacyl-sn-glycerol. 2,3-Dehydroacyl-CoA + 1-Acylglycerol <=> CoA + 1,2-Diacyl-sn-glycerol (R03756, EC 2.3.1.22). Catalysed by 2-acylglycerol O-acyltransferase 2: NEUTE1DRAFT_119028.
- Globotriaosylceramide <=> Globoside. H2O + Globoside <=> N-Acetyl-D-galactosamine + Globotriaosylceramide (R05963, EC 3.2.1.52). Catalysed by hexosaminidase: NEUTE1DRAFT_114431.
- GM3 <=> GM2. GM2 + H2O <=> GM3 + N-Acetyl-D-galactosamine (R06004, EC 3.2.1.52). Catalysed by hexosaminidase: NEUTE1DRAFT_114431.
- Pectate <=> D-Galacturonate. Pectate + H2O <=> D-Galacturonate + Pectate (R01982, EC 3.2.1.15, 3.2.1.67). Catalysed by polygalacturonase: NEUTE1DRAFT_47718; galacturan 1,4-alpha-galacturonidase: NEUTE1DRAFT_80051.
- Pectate <=> 4-(4-Deoxy-alpha-D-gluc-4-enuronosyl)-D-galacturonate. Pectate <=> 4-(4-Deoxy-alpha-D-gluc-4-enuronosyl)-D-galacturonate + Pectate (R02361, EC 4.2.2.2). Catalysed by pectate lyase: NEUTE1DRAFT_124186 (NEUTE1DRAFT124186).
- Phosphatidylethanolamine <=> Phosphatidate. Phosphatidylethanolamine + H2O <=> Ethanolamine + Phosphatidate (R02051, EC 3.1.4.4). Catalysed by phospholipase D1/2: NEUTE1DRAFT_132041, NEUTE1DRAFT_145274, NEUTE1DRAFT_78227.
- CDP-diacylglycerol <=> Phosphatidylglycerophosphate. CDP-diacylglycerol + sn-Glycerol 3-phosphate <=> CMP + Phosphatidylglycerophosphate (R01801, EC 2.7.8.5). Catalysed by CDP-diacylglycerol---glycerol-3-phosphate 3-phosphatidyltransferase: NEUTE1DRAFT_57898 (NEUTE1DRAFT57898).
- Phosphatidylglycerophosphate <=> Phosphatidylglycerol. Phosphatidylglycerophosphate + H2O <=> Phosphatidylglycerol + Orthophosphate (R02029, EC 3.1.3.27). Catalysed by phosphatidylglycerophosphatase: NEUTE1DRAFT_134718 (NEUTE1DRAFT134718).
- CDP-diacylglycerol + Phosphatidylglycerol <=> Cardiolipin. Phosphatidylglycerol + CDP-diacylglycerol <=> Cardiolipin + CMP (R02030, EC 2.7.8.41). Catalysed by cardiolipin synthase (CMP-forming): NEUTE1DRAFT_122183 (NEUTE1DRAFT122183).
- D-Glucose 6-phosphate <=> D-Glucose. ATP + D-Glucose <=> ADP + D-Glucose 6-phosphate (R00299, EC 2.7.1.1). Catalysed by hexokinase: NEUTE1DRAFT_119084, NEUTE1DRAFT_126829, NEUTE1DRAFT_87040.
- D-Glucose 6-phosphate <=> D-Fructose 6-phosphate (R00771, EC 5.3.1.9). Catalysed by glucose-6-phosphate isomerase: NEUTE1DRAFT_116602.
- D-Glucose 6-phosphate <=> 1D-myo-Inositol 3-phosphate (R07324, EC 5.5.1.4). Catalysed by myo-inositol-1-phosphate synthase: NEUTE1DRAFT_75905 (NEUTE1DRAFT75905).
- D-Ornithine <=> 5-Amino-2-oxopentanoic acid. D-Ornithine + H2O + Oxygen <=> 5-Amino-2-oxopentanoic acid + Ammonia + Hydrogen peroxide (R02457, EC 1.4.3.3). Catalysed by D-amino-acid oxidase: NEUTE1DRAFT_78436.
- D-Ornithine <=> D-Arginine. D-Arginine + H2O <=> D-Ornithine + Urea (R02458, EC 3.5.3.10). Catalysed by guanidinobutyrase / D-arginase: NEUTE1DRAFT_121914 (NEUTE1DRAFT121914), NEUTE1DRAFT_52511 (NEUTE1DRAFT52511), NEUTE1DRAFT_57436 (NEUTE1DRAFT57436).
- Lactosylceramide <=> Glucosylceramide. Lactosylceramide + H2O <=> Glucosylceramide + D-Galactose (R03355, EC 3.2.1.23). Catalysed by beta-galactosidase: NEUTE1DRAFT_148971, NEUTE1DRAFT_89933.
- Lactosylceramide sulfate <=> Gangliotriaosylceramide-II3 sulfate. Gangliotriaosylceramide-II3 sulfate + H2O <=> Lactosylceramide sulfate + N-Acetyl-D-galactosamine (R12963, EC 3.2.1.52). Catalysed by hexosaminidase: NEUTE1DRAFT_114431.
- Glutathione <=> Cys-Gly. Glutathione + H2O <=> Cys-Gly + L-Glutamate (R00494, EC 3.4.19.13). Catalysed by gamma-glutamyltranspeptidase / glutathione hydrolase: NEUTE1DRAFT_143849 (NEUTE1DRAFT143849), NEUTE1DRAFT_65159 (NEUTE1DRAFT65159).
- Cys-Gly <=> Glycine + L-Cysteine. Cys-Gly + H2O <=> L-Cysteine + Glycine (R00899, EC 3.4.13.-). Catalysed by Cys-Gly metallodipeptidase DUG1: NEUTE1DRAFT_115595 (NEUTE1DRAFT115595).
- Glutathione <=> (5-L-Glutamyl)-L-amino acid. Glutathione + L-Amino acid <=> Cys-Gly + (5-L-Glutamyl)-L-amino acid (R01262, EC 2.3.2.2). Catalysed by gamma-glutamyltranspeptidase / glutathione hydrolase: NEUTE1DRAFT_143849, NEUTE1DRAFT_65159.
- Glutathione <=> R-S-Glutathione. RX + Glutathione <=> Halide + R-S-Glutathione (R03522, EC 2.5.1.18). Catalysed by glutathione S-transferase: NEUTE1DRAFT_115862 (NEUTE1DRAFT115862), NEUTE1DRAFT_117950 (NEUTE1DRAFT117950), NEUTE1DRAFT_133882 (NEUTE1DRAFT133882), NEUTE1DRAFT_143468 (NEUTE1DRAFT143468), NEUTE1DRAFT_145977 (NEUTE1DRAFT145977), NEUTE1DRAFT_56840 (NEUTE1DRAFT56840), NEUTE1DRAFT_77525 (NEUTE1DRAFT77525).
- R-S-Glutathione <=> R-S-Cysteinylglycine. R-S-Glutathione + H2O <=> R-S-Cysteinylglycine + L-Glutamate (R03916, EC 2.3.2.2). Catalysed by gamma-glutamyltranspeptidase / glutathione hydrolase: NEUTE1DRAFT_143849, NEUTE1DRAFT_65159.
- R-S-Cysteinylglycine <=> S-Substituted L-cysteine. R-S-Cysteinylglycine + H2O <=> S-Substituted L-cysteine + Glycine (R04951, EC 3.4.13.-). Catalysed by Cys-Gly metallodipeptidase DUG1: NEUTE1DRAFT_115595.
- Glutathione disulfide <=> Glutathione. 2 Glutathione + NADP+ <=> Glutathione disulfide + NADPH + H+ (R00115, EC 1.8.1.7). Catalysed by glutathione reductase (NADPH): NEUTE1DRAFT_123312 (NEUTE1DRAFT123312).
- Glutathione <=> 5-Oxoproline + Cys-Gly. Glutathione <=> Cys-Gly + 5-Oxoproline (R11861, EC 4.3.2.7). Catalysed by glutathione-specific gamma-glutamylcyclotransferase: NEUTE1DRAFT_91726 (NEUTE1DRAFT91726).
- Glutathione disulfide <=> Glutathione. 2 Glutathione + ROOH <=> Glutathione disulfide + H2O + ROH (R12578, EC 1.11.1.27). Catalysed by glutaredoxin/glutathione-dependent peroxiredoxin: NEUTE1DRAFT_118365 (NEUTE1DRAFT118365).
- Dolichyl diphosphate <=> Dolichyl phosphate. Dolichyl diphosphate + H2O <=> Dolichyl phosphate + Orthophosphate (R01004, EC 3.6.1.43). Catalysed by dolichyldiphosphatase: NEUTE1DRAFT_77050 (NEUTE1DRAFT77050).
- Nitroalkane <=> Nitrite. Ethylnitronate + Oxygen + Reduced FMN <=> Acetaldehyde + Nitrite + FMN + H2O (R00025, EC 1.13.12.16). Catalysed by nitronate monooxygenase: NEUTE1DRAFT_118227 (NEUTE1DRAFT118227).
- P1,P3-Bis(5'-adenosyl) triphosphate <=> ADP. P1,P3-Bis(5'-adenosyl) triphosphate + H2O <=> ADP + AMP (R00187, EC 3.6.1.29). Catalysed by bis(5'-adenosyl)-triphosphatase: NEUTE1DRAFT_78895 (NEUTE1DRAFT78895).
- 4-Hydroxy-2-oxoglutarate <=> Glyoxylate. 4-Hydroxy-2-oxoglutarate <=> Pyruvate + Glyoxylate (R00470, EC 4.1.3.16). Catalysed by 4-hydroxy-2-oxoglutarate aldolase: NEUTE1DRAFT_148948, NEUTE1DRAFT_48910.
- L-Asparagine <=> L-Aspartate. L-Asparagine + H2O <=> L-Aspartate + Ammonia (R00485, EC 3.5.1.1). Catalysed by L-asparaginase: NEUTE1DRAFT_148619 (NEUTE1DRAFT148619).
- Formamide <=> Ammonia. Formamide + H2O <=> Formate + Ammonia (R00524, EC 3.5.1.49). Catalysed by formamidase: NEUTE1DRAFT_67388 (NEUTE1DRAFT67388).
- Nitrile <=> Ammonia. Nitrile + 2 H2O <=> Carboxylate + Ammonia (R00540, EC 3.5.5.1). Catalysed by nitrilase: NEUTE1DRAFT_117501, NEUTE1DRAFT_82398.
- L-Asparagine <=> L-Aspartate. ATP + L-Aspartate + L-Glutamine + H2O <=> AMP + Diphosphate + L-Asparagine + L-Glutamate (R00578, EC 6.3.5.4). Catalysed by asparagine synthase (glutamine-hydrolysing): NEUTE1DRAFT_119472 (NEUTE1DRAFT119472).
- ITP <=> IDP. ITP + H2O <=> IDP + Orthophosphate (R00719, EC 3.6.1.5). Catalysed by Golgi apyrase: NEUTE1DRAFT_79731.
- IDP <=> IMP. IDP + H2O <=> IMP + Orthophosphate (R00961, EC 3.6.1.5). Catalysed by Golgi apyrase: NEUTE1DRAFT_79731.
- ITP <=> IMP. ITP + H2O <=> IMP + Diphosphate (R00720, EC 3.6.1.66). Catalysed by XTP/dITP diphosphohydrolase: NEUTE1DRAFT_56913.
- ITP <=> IDP. ATP + IDP <=> ADP + ITP (R00722, EC 2.7.4.6). Catalysed by nucleoside-diphosphate kinase: NEUTE1DRAFT_115697.
- Ethanol <=> Acetaldehyde. Ethanol + NADP+ <=> Acetaldehyde + NADPH + H+ (R00746, EC 1.1.1.2). Catalysed by alcohol dehydrogenase (NADP+): NEUTE1DRAFT_63362, NEUTE1DRAFT_68571, NEUTE1DRAFT_83201.
- Ethanol <=> Acetaldehyde. Ethanol + NAD+ <=> Acetaldehyde + NADH + H+ (R00754, EC 1.1.1.1). Catalysed by S-(hydroxymethyl)glutathione dehydrogenase / alcohol dehydrogenase: NEUTE1DRAFT_115811; alcohol dehydrogenase, propanol-preferring: NEUTE1DRAFT_52182, NEUTE1DRAFT_95282.
- 2-(alpha-Hydroxyethyl)thiamine diphosphate <=> Acetaldehyde. Acetaldehyde + Thiamin diphosphate <=> 2-(alpha-Hydroxyethyl)thiamine diphosphate (R00755, EC 4.1.1.1). Catalysed by pyruvate decarboxylase: NEUTE1DRAFT_117898 (NEUTE1DRAFT117898), NEUTE1DRAFT_123952 (NEUTE1DRAFT123952).
- Mannitol <=> D-Fructose. Mannitol + NADP+ <=> D-Fructose + NADPH + H+ (R00870, EC 1.1.1.138). Catalysed by mannitol 2-dehydrogenase (NADP+): NEUTE1DRAFT_117650 (NEUTE1DRAFT117650).
- D-Sorbitol <=> D-Fructose. D-Sorbitol + NAD+ <=> D-Fructose + NADH + H+ (R00875, EC 1.1.1.14). Catalysed by L-iditol 2-dehydrogenase: NEUTE1DRAFT_121519, NEUTE1DRAFT_133717.
- Dolichyl phosphate D-mannose <=> GDP-mannose + Dolichyl phosphate. GDP-mannose + Dolichyl phosphate <=> GDP + Dolichyl phosphate D-mannose (R01009, EC 2.4.1.83). Catalysed by dolichol-phosphate mannosyltransferase: NEUTE1DRAFT_120718 (NEUTE1DRAFT120718); dolichol phosphate-mannose biosynthesis regulatory protein: NEUTE1DRAFT_94837; dolichol-phosphate mannosyltransferase subunit 3: NEUTE1DRAFT_96047 (NEUTE1DRAFT96047).
- D-Ribose <=> D-Ribose 5-phosphate. ATP + D-Ribose <=> ADP + D-Ribose 5-phosphate (R01051, EC 2.7.1.15). Catalysed by ribokinase: NEUTE1DRAFT_60919 (NEUTE1DRAFT60919).
- ADP-ribose <=> D-Ribose 5-phosphate. ADP-ribose + H2O <=> AMP + D-Ribose 5-phosphate (R01054, EC 3.6.1.13, 3.6.1.-). Catalysed by ADP-ribose diphosphatase: NEUTE1DRAFT_146762 (NEUTE1DRAFT146762), NEUTE1DRAFT_92869 (NEUTE1DRAFT92869).
- Nicotinamide-beta-riboside <=> Nicotinamide. Nicotinamide-beta-riboside + H2O <=> Nicotinamide + D-Ribose (R01273, EC 3.2.2.3). Catalysed by uridine nucleosidase: NEUTE1DRAFT_132569.
- Acyl-[acyl-carrier protein] <=> trans-2,3-Dehydroacyl-[acyl-carrier protein]. Acyl-[acyl-carrier protein] + NADP+ <=> trans-2,3-Dehydroacyl-[acyl-carrier protein] + NADPH + H+ (R01404, EC 1.3.1.10, 1.3.1.104). Catalysed by fatty acid synthase subunit beta, fungi type: NEUTE1DRAFT_61255.
- Formamide <=> Hydrogen cyanide. Formamide <=> Hydrogen cyanide + H2O (R01408, EC 4.2.1.66). Catalysed by cyanide hydratase: NEUTE1DRAFT_87009 (NEUTE1DRAFT87009).
- 5-Methylcytosine <=> Thymine. 5-Methylcytosine + H2O <=> Thymine + Ammonia (R01411, EC 3.5.4.1). Catalysed by cytosine/creatinine deaminase: NEUTE1DRAFT_71766.
- 1,4-beta-D-Xylan <=> D-Xylose. D-Xylose + 1,4-beta-D-Xylan <=> 1,4-beta-D-Xylan + H2O (R01433, EC 3.2.1.37). Catalysed by xylan 1,4-beta-xylosidase: NEUTE1DRAFT_120598 (NEUTE1DRAFT120598); xylan 1,4-beta-xylosidase: NEUTE1DRAFT_125528 (NEUTE1DRAFT125528), NEUTE1DRAFT_99999 (NEUTE1DRAFT99999).
- D-Arabinono-1,4-lactone <=> Dehydro-D-arabinono-1,4-lactone. D-Arabinono-1,4-lactone + Oxygen <=> Dehydro-D-arabinono-1,4-lactone + Hydrogen peroxide (R02715, EC 1.1.3.37). Catalysed by D-arabinono-1,4-lactone oxidase: NEUTE1DRAFT_150135 (NEUTE1DRAFT150135).
- D-Xylose <=> D-Xylonolactone. D-Xylose + NADP+ <=> D-Xylonolactone + NADPH + H+ (R01430, EC 1.1.1.179). Catalysed by D-xylose 1-dehydrogenase (NADP+, D-xylono-1,5-lactone-forming): NEUTE1DRAFT_65101 (NEUTE1DRAFT65101).
- D-Xylose <=> Xylitol. Xylitol + NADP+ <=> D-Xylose + NADPH + H+ (R01431, EC 1.1.1.307, 1.1.1.431). Catalysed by D-xylose reductase: NEUTE1DRAFT_133088 (NEUTE1DRAFT133088).
- D-Xylose <=> Xylitol. Xylitol + NAD+ <=> D-Xylose + NADH + H+ (R09477, EC 1.1.1.307, 1.1.1.430). Catalysed by D-xylose reductase: NEUTE1DRAFT_133088.
- Deoxycytidine <=> dCMP. dCMP + H2O <=> Deoxycytidine + Orthophosphate (R01664, EC 3.1.3.89). Catalysed by 5'-deoxynucleotidase: NEUTE1DRAFT_79310.
- Pyridoxal <=> Pyridoxine. Pyridoxine + NADP+ <=> Pyridoxal + NADPH + H+ (R01708, EC 1.1.1.65). Catalysed by pyridoxine 4-dehydrogenase: NEUTE1DRAFT_72049 (NEUTE1DRAFT72049), NEUTE1DRAFT_73840 (NEUTE1DRAFT73840), NEUTE1DRAFT_90433 (NEUTE1DRAFT90433).
- Pyridoxal <=> Pyridoxamine. Pyridoxamine + H2O + Oxygen <=> Pyridoxal + Ammonia + Hydrogen peroxide (R01710, EC 1.4.3.5). Catalysed by pyridoxamine 5'-phosphate oxidase: NEUTE1DRAFT_100025, NEUTE1DRAFT_60271.
- Pyridoxal <=> Pyridoxine. Pyridoxine + Oxygen <=> Pyridoxal + Hydrogen peroxide (R01711, EC 1.4.3.5). Catalysed by pyridoxamine 5'-phosphate oxidase: NEUTE1DRAFT_100025, NEUTE1DRAFT_60271.
- (R)-S-Lactoylglutathione <=> (R)-Lactate. (R)-S-Lactoylglutathione + H2O <=> Glutathione + (R)-Lactate (R01736, EC 3.1.2.6). Catalysed by hydroxyacylglutathione hydrolase: NEUTE1DRAFT_36903 (NEUTE1DRAFT36903).
- O-Acetyl-L-homoserine <=> L-Homoserine. Acetyl-CoA + L-Homoserine <=> CoA + O-Acetyl-L-homoserine (R01776, EC 2.3.1.31). Catalysed by homoserine O-acetyltransferase/O-succinyltransferase: NEUTE1DRAFT_80134.
- Quinate <=> 3-Dehydroquinate. Quinate + NAD+ <=> 3-Dehydroquinate + NADH + H+ (R01872, EC 1.1.1.24). Catalysed by quinate dehydrogenase: NEUTE1DRAFT_46730 (NEUTE1DRAFT46730).
- ADP-ribose <=> alpha-D-Ribose 1-phosphate. ADP-ribose + H2O <=> alpha-D-Ribose 1-phosphate + AMP (R01885, EC 3.6.1.21). Catalysed by ADP-sugar diphosphatase: NEUTE1DRAFT_74174.
- D-Glucosamine <=> D-Glucosamine 6-phosphate. ATP + D-Glucosamine <=> ADP + D-Glucosamine 6-phosphate (R01961, EC 2.7.1.1). Catalysed by hexokinase: NEUTE1DRAFT_119084, NEUTE1DRAFT_126829, NEUTE1DRAFT_87040.
- D-Glucosamine <=> D-Glucosaminide. D-Glucosamine + D-Glucosaminide <=> D-Glucosaminide + H2O (R01966, EC 3.2.1.165). Catalysed by exo-1,4-beta-D-glucosaminidase: NEUTE1DRAFT_130945 (NEUTE1DRAFT130945).
- O-Acetyl-L-homoserine <=> L-Homocysteine. O-Acetyl-L-homoserine + Thiosulfate + Thioredoxin + H+ <=> L-Homocysteine + Sulfite + Thioredoxin disulfide + Acetate (R02026). Catalysed by cystathionine gamma-synthase: NEUTE1DRAFT_131251, NEUTE1DRAFT_70133, NEUTE1DRAFT_88452.
- Imidazole-4-acetaldehyde <=> Imidazole-4-acetate. Imidazole-4-acetaldehyde + NAD+ + H2O <=> Imidazole-4-acetate + NADH + H+ (R04065, EC 1.2.1.3). Catalysed by aldehyde dehydrogenase (NAD+): NEUTE1DRAFT_124368, NEUTE1DRAFT_42209, NEUTE1DRAFT_65925.
- D-Mannitol 1-phosphate <=> D-Fructose 6-phosphate. D-Mannitol 1-phosphate + NAD+ <=> D-Fructose 6-phosphate + NADH + H+ (R00758, EC 1.1.1.17). Catalysed by mannitol-1-phosphate 5-dehydrogenase: NEUTE1DRAFT_116588 (NEUTE1DRAFT116588).
- 5alpha-Pregnane-3,20-dione <=> Progesterone. 5alpha-Pregnane-3,20-dione + NADP+ <=> Progesterone + NADPH + H+ (R02208, EC 1.3.1.22). Catalysed by 3-oxo-5-alpha-steroid 4-dehydrogenase 3 / polyprenol reductase: NEUTE1DRAFT_82283.
- Arachidonate <=> Phosphatidylcholine. Phosphatidylcholine + H2O <=> 1-Acyl-sn-glycero-3-phosphocholine + Arachidonate (R01317, EC 3.1.1.4). Catalysed by TAG lipase / steryl ester hydrolase / phospholipase A2 / LPA acyltransferase: NEUTE1DRAFT_131060; cytosolic phospholipase A2: NEUTE1DRAFT_60205.
- 14,15-EET <=> 14,15-DHET. 14,15-EET + H2O <=> 14,15-DHET (R07108, EC 3.3.2.10). Catalysed by soluble epoxide hydrolase / lipid-phosphate phosphatase: NEUTE1DRAFT_119163.
- 11,12-EET <=> 11,12-DHET. 11,12-EET + H2O <=> 11,12-DHET (R07109, EC 3.3.2.10). Catalysed by soluble epoxide hydrolase / lipid-phosphate phosphatase: NEUTE1DRAFT_119163.
- 8,9-EET <=> 8,9-DHET. 8,9-EET + H2O <=> 8,9-DHET (R07110, EC 3.3.2.10). Catalysed by soluble epoxide hydrolase / lipid-phosphate phosphatase: NEUTE1DRAFT_119163.
- 5,6-EET <=> 5,6-DHET. 5,6-EET + H2O <=> 5,6-DHET (R07111, EC 3.3.2.10). Catalysed by soluble epoxide hydrolase / lipid-phosphate phosphatase: NEUTE1DRAFT_119163.
- Nicotinamide-beta-riboside <=> Nicotinamide D-ribonucleotide. Nicotinamide D-ribonucleotide + H2O <=> Nicotinamide-beta-riboside + Orthophosphate (R02323, EC 3.1.3.-). Catalysed by IMP and pyridine-specific 5'-nucleotidase: NEUTE1DRAFT_55104; pyrimidine and pyridine-specific 5'-nucleotidase: NEUTE1DRAFT_61753.
- Nicotinamide D-ribonucleotide <=> NAD+. NAD+ + H2O <=> AMP + Nicotinamide D-ribonucleotide (R00103, EC 3.6.1.22). Catalysed by NAD+ diphosphatase: NEUTE1DRAFT_82095.
- Nicotinamide D-ribonucleotide <=> NAD+. ATP + Nicotinamide D-ribonucleotide <=> Diphosphate + NAD+ (R00137, EC 2.7.7.1, 2.7.7.18). Catalysed by nicotinamide mononucleotide adenylyltransferase: NEUTE1DRAFT_87829; nicotinamide-nucleotide adenylyltransferase: NEUTE1DRAFT_146930.
- Nicotinamide-beta-riboside <=> Nicotinamide D-ribonucleotide. ATP + Nicotinamide-beta-riboside <=> ADP + Nicotinamide D-ribonucleotide (R02324, EC 2.7.1.22). Catalysed by nicotinamide/nicotinate riboside kinase: NEUTE1DRAFT_110851.
- L-Rhamnofuranose <=> L-Rhamnono-1,4-lactone. L-Rhamnofuranose + NAD+ <=> L-Rhamnono-1,4-lactone + NADH + H+ (R03942, EC 1.1.1.173). Catalysed by L-rhamnose 1-dehydrogenase: NEUTE1DRAFT_102514 (NEUTE1DRAFT102514).
- L-Rhamnono-1,4-lactone <=> L-Rhamnonate. L-Rhamnono-1,4-lactone + H2O <=> L-Rhamnonate (R03772, EC 3.1.1.65). Catalysed by L-rhamnono-1,4-lactonase: NEUTE1DRAFT_120316 (NEUTE1DRAFT120316).
- L-Rhamnonate <=> 2-Dehydro-3-deoxy-L-rhamnonate. L-Rhamnonate <=> 2-Dehydro-3-deoxy-L-rhamnonate + H2O (R03774, EC 4.2.1.90). Catalysed by L-rhamnonate dehydratase: NEUTE1DRAFT_47587 (NEUTE1DRAFT47587).
- 2-Dehydro-3-deoxy-L-rhamnonate <=> (S)-Lactaldehyde. 2-Dehydro-3-deoxy-L-rhamnonate <=> (S)-Lactaldehyde + Pyruvate (R02261, EC 4.1.2.53). Catalysed by 2-keto-3-deoxy-L-rhamnonate aldolase: NEUTE1DRAFT_69855 (NEUTE1DRAFT69855).
- Deoxycytidine <=> Deoxyuridine. Deoxycytidine + H2O <=> Deoxyuridine + Ammonia (R02485, EC 3.5.4.5). Catalysed by cytidine deaminase: NEUTE1DRAFT_149946.
- Deoxyuridine <=> dUMP. dUMP + H2O <=> Deoxyuridine + Orthophosphate (R02102, EC 3.1.3.89). Catalysed by 5'-deoxynucleotidase: NEUTE1DRAFT_79310.
- Cinnamoyl-CoA <=> trans-Cinnamate. ATP + trans-Cinnamate + CoA <=> AMP + Diphosphate + Cinnamoyl-CoA (R02255, EC 6.2.1.12). Catalysed by 4-coumarate--CoA ligase: NEUTE1DRAFT_97785.
- (R)-S-Lactoylglutathione <=> Methylglyoxal. (R)-S-Lactoylglutathione <=> Glutathione + Methylglyoxal (R02530, EC 4.4.1.5). Catalysed by lactoylglutathione lyase: NEUTE1DRAFT_124459 (NEUTE1DRAFT124459).
- N-Trimethyl-2-aminoethylphosphonate <=> CMP-N-trimethyl-2-aminoethylphosphonate. CTP + N-Trimethyl-2-aminoethylphosphonate <=> Diphosphate + CMP-N-trimethyl-2-aminoethylphosphonate (R02590, EC 2.7.7.15). Catalysed by choline-phosphate cytidylyltransferase: NEUTE1DRAFT_132093.
- beta-D-Fructose 6-phosphate <=> alpha-D-Glucose 6-phosphate. alpha-D-Glucose 6-phosphate <=> beta-D-Fructose 6-phosphate (R02740, EC 5.3.1.9). Catalysed by glucose-6-phosphate isomerase: NEUTE1DRAFT_116602.
- 2-Deoxy-D-ribose 5-phosphate <=> D-Glyceraldehyde 3-phosphate. 2-Deoxy-D-ribose 5-phosphate <=> D-Glyceraldehyde 3-phosphate + Acetaldehyde (R01066, EC 4.1.2.4). Catalysed by deoxyribose-phosphate aldolase: NEUTE1DRAFT_128345 (NEUTE1DRAFT128345).
- 2-Deoxy-D-ribose 5-phosphate <=> Deoxyribose. 2-Deoxy-D-ribose 5-phosphate + ADP <=> Deoxyribose + ATP (R02750, EC 2.7.1.15). Catalysed by ribokinase: NEUTE1DRAFT_60919.
- 3-Oxoacyl-[acyl-carrier protein] <=> (3R)-3-Hydroxyacyl-[acyl-carrier protein]. (3R)-3-Hydroxyacyl-[acyl-carrier protein] + NADP+ <=> 3-Oxoacyl-[acyl-carrier protein] + NADPH + H+ (R02767, EC 1.1.1.100). Catalysed by 3-oxoacyl-[acyl-carrier protein] reductase: NEUTE1DRAFT_146838, NEUTE1DRAFT_85223.
- XTP <=> Xanthosine 5'-phosphate. XTP + H2O <=> Xanthosine 5'-phosphate + Diphosphate (R02720, EC 3.6.1.66). Catalysed by XTP/dITP diphosphohydrolase: NEUTE1DRAFT_56913.
- Pantetheine <=> Pantetheine 4'-phosphate. ATP + Pantetheine <=> ADP + Pantetheine 4'-phosphate (R02971, EC 2.7.1.33). Catalysed by type II pantothenate kinase: NEUTE1DRAFT_72518.
- Leukotriene B4 <=> Leukotriene A4. Leukotriene A4 + H2O <=> Leukotriene B4 (R03057, EC 3.3.2.6). Catalysed by leukotriene-A4 hydrolase: NEUTE1DRAFT_127403 (NEUTE1DRAFT127403).
- 3-Mercaptolactate <=> Mercaptopyruvate. 3-Mercaptolactate + NAD+ <=> Mercaptopyruvate + NADH + H+ (R03104, EC 1.1.1.27). Catalysed by L-lactate dehydrogenase: NEUTE1DRAFT_71072.
- O-Acetyl-L-homoserine <=> L-Cystathionine. O-Acetyl-L-homoserine + L-Cysteine <=> L-Cystathionine + Acetate (R03217, EC 2.5.1.48). Catalysed by cystathionine gamma-synthase: NEUTE1DRAFT_131251, NEUTE1DRAFT_70133, NEUTE1DRAFT_88452.
- 4-Trimethylammoniobutanal <=> 4-Trimethylammoniobutanoate. 4-Trimethylammoniobutanal + NAD+ + H2O <=> 4-Trimethylammoniobutanoate + NADH + H+ (R03283, EC 1.2.1.3). Catalysed by aldehyde dehydrogenase (NAD+): NEUTE1DRAFT_124368, NEUTE1DRAFT_42209, NEUTE1DRAFT_65925.
- Pseudouridine <=> Pseudouridine 5'-phosphate. ATP + Pseudouridine <=> ADP + Pseudouridine 5'-phosphate (R03315, EC 2.7.1.83). Catalysed by pseudouridylate synthase / pseudouridine kinase: NEUTE1DRAFT_150742.
- N6,N6,N6-Trimethyl-L-lysine <=> (3S)-3-Hydroxy-N6,N6,N6-trimethyl-L-lysine. N6,N6,N6-Trimethyl-L-lysine + 2-Oxoglutarate + Oxygen <=> (3S)-3-Hydroxy-N6,N6,N6-trimethyl-L-lysine + Succinate + CO2 (R03451, EC 1.14.11.8). Catalysed by trimethyllysine dioxygenase: NEUTE1DRAFT_76877 (NEUTE1DRAFT76877).
- 2-Hydroxyglutarate <=> 2-Oxoglutarate. 2-Hydroxyglutarate + FAD <=> 2-Oxoglutarate + FADH2 (R03534, EC 1.1.99.2). Catalysed by 2-hydroxyglutarate dehydrogenase: NEUTE1DRAFT_121335 (NEUTE1DRAFT121335).
- Cyanate <=> Carbamate. Cyanate + H+ + HCO3- <=> CO2 + Carbamate (R03546, EC 4.2.1.104). Catalysed by cyanate lyase: NEUTE1DRAFT_115888 (NEUTE1DRAFT115888).
- Carbamate <=> Carbamoyl phosphate. ATP + Carbamate <=> ADP + Carbamoyl phosphate (R01395, EC 6.3.5.5). Catalysed by carbamoyl-phosphate synthase large subunit: NEUTE1DRAFT_73152; carbamoyl-phosphate synthase small subunit: NEUTE1DRAFT_128500; carbamoyl-phosphate synthase / aspartate carbamoyltransferase: NEUTE1DRAFT_128592.
- D-Allose 6-phosphate <=> D-Allulose 6-phosphate (R09030, EC 5.3.1.6). Catalysed by ribose 5-phosphate isomerase B: NEUTE1DRAFT_99573.
- Linoleate <=> Phosphatidylcholine. Phosphatidylcholine + H2O <=> 1-Acyl-sn-glycero-3-phosphocholine + Linoleate (R07064, EC 3.1.1.4). Catalysed by TAG lipase / steryl ester hydrolase / phospholipase A2 / LPA acyltransferase: NEUTE1DRAFT_131060; cytosolic phospholipase A2: NEUTE1DRAFT_60205.
- Glutaminyl-tRNA <=> L-Glutamine. ATP + L-Glutamine + tRNA(Gln) <=> AMP + Diphosphate + Glutaminyl-tRNA (R03652, EC 6.1.1.18). Catalysed by glutaminyl-tRNA synthetase: NEUTE1DRAFT_78273 (NEUTE1DRAFT78273).
- 5,6-Dihydroxyindole <=> Indole-5,6-quinone. 2 5,6-Dihydroxyindole + Oxygen <=> 2 Indole-5,6-quinone + 2 H2O (R04884, EC 1.14.18.1). Catalysed by tyrosinase: NEUTE1DRAFT_103253, NEUTE1DRAFT_117718, NEUTE1DRAFT_118745, NEUTE1DRAFT_124197, NEUTE1DRAFT_125579, NEUTE1DRAFT_93419.
- Aminoacetone <=> Methylglyoxal. Aminoacetone + H2O + Oxygen <=> Methylglyoxal + Ammonia + Hydrogen peroxide (R02529, EC 1.4.3.21). Catalysed by primary-amine oxidase: NEUTE1DRAFT_85409, NEUTE1DRAFT_87576.
- Phylloquinone <=> Phylloquinol. Phylloquinone + NADH + H+ <=> Phylloquinol + NAD+ (R03816, EC 1.6.5.2). Catalysed by NAD(P)H dehydrogenase (quinone): NEUTE1DRAFT_119169.

The pathway described above: Metabolic pathways - Neurospora tetrasperma
KEGG pathway nte01100
